Pathway: Taurine and hypotaurine metabolism - Pseudomonas aeruginosa DK2
KEGG pathway pdk00430
Organism: Pseudomonas aeruginosa DK2 (Prokaryotes > Bacteria > other Gammaproteobacteria > Pseudomonas)
Derived from the reference map by orthology, which does not show that the pathway is active here.
Class: Metabolism > Metabolism of other amino acids

Phosphate acetyltransferase-acetate kinase pathway, acetyl-CoA => acetate (module M00579, complete in this genome):
1) Acetyl-CoA <=> Acetyl phosphate. Acetyl-CoA + Orthophosphate <=> CoA + Acetyl phosphate (R00230, EC 2.3.1.8). Catalysed by phosphate acetyltransferase: PADK2_21535.
2) Acetyl phosphate <=> Acetate. ATP + Acetate <=> ADP + Acetyl phosphate (R00315, EC 2.7.2.1). Catalysed by acetate kinase: PADK2_21530.

Further reactions:
  L-Glutamate => 2-Oxoglutarate. L-Glutamate + NAD+ + H2O <=> 2-Oxoglutarate + Ammonia + NADH + H+ (R00243, EC 1.4.1.2). Catalysed by glutamate dehydrogenase: PADK2_08995.
  Taurine => 5-L-Glutamyl-taurine. (5-L-Glutamyl)-peptide + Taurine <=> Peptide + 5-L-Glutamyl-taurine (R01687, EC 2.3.2.2). Catalysed by gamma-glutamyltranspeptidase / glutathione hydrolase: PADK2_00825, PADK2_01810, PADK2_18950.
  Taurine => Aminoacetaldehyde + Sulfite. Taurine + 2-Oxoglutarate + Oxygen <=> Sulfite + Aminoacetaldehyde + Succinate + CO2 (R05320, EC 1.14.11.17). Catalysed by taurine dioxygenase: tauD (PADK2_04650).

Modules complete in this genome:
  Phosphate acetyltransferase-acetate kinase pathway, acetyl-CoA => acetate (M00579)
